Pseudomonas_aeruginosa_T52373_SEED_model (liaochen1988/Source_code_for_Pseudomonas_Metabolomics_Paper): Porphyrin and chlorophyll metabolism
Organism: Pseudomonas aeruginosa
30 reactions and 21 genes.
The model file names no subsystems; reactions are grouped by the subsystem or pathway that their identifiers have in BiGG, VMH, KEGG or MetaCyc, so a group may be only a fragment of its pathway.

1. Uroporphyrinogen I carboxy-lyase, EC 4.1.1.37
   4 H+ + UroporphyrinogenI <=> 4 CO2 + CoproporphyrinogenI  (cytosol_0)
   Genes: fig|287.6632.peg.5364

2. 5 aminolevulinate hydro lyase adding 5 aminolevulinate and cyclizing porphobilinogen forming, EC 4.2.1.24
   2 5-Aminolevulinate => 2 H2O + H+ + Porphobilinogen  (cytosol_0)
   Genes: fig|287.6632.peg.5583

3. porphobilinogen 4 2 carboxyethyl 3 carboxymethylpyrrol 2 ylmethyltransferase hydrolysing, EC 2.5.1.61, 4.3.1.8
   H2O + 4 Porphobilinogen => 4 NH3 + Hydroxymethylbilane  (cytosol_0)
   Genes: fig|287.6632.peg.5601

4. Hydroxymethylbilane hydro-lyase(cyclizing), EC 4.2.1.75
   Hydroxymethylbilane <=> H2O + UroporphyrinogenIII  (cytosol_0)
   Genes: fig|287.6632.peg.5600 or fig|287.6632.peg.4422

5. Uroporphyrinogen-III carboxy-lyase, EC 4.1.1.37
   4 H+ + UroporphyrinogenIII <=> 4 CO2 + CoproporphyrinogenIII  (cytosol_0)
   Genes: fig|287.6632.peg.5364

6. coproporphyrinogen III S adenosyl L methionine oxidoreductasedecarboxylating, EC 1.3.98.3, 1.3.99.22
   2 S-Adenosyl-L-methionine + CoproporphyrinogenIII <=> 2 CO2 + 2 L-Methionine + ProtoporphyrinogenIX + 2 5'-Deoxyadenosine  (cytosol_0)
   Genes: fig|287.6632.peg.3647

7. Coproporphyrinogen:oxygen oxidoreductase(decarboxylating), EC 1.3.3.3
   O2 + 2 H+ + CoproporphyrinogenIII <=> 2 H2O + 2 CO2 + ProtoporphyrinogenIX  (cytosol_0)
   Genes: fig|287.6632.peg.24

8. Protoporphyrinogen-IX:oxygen oxidoreductase, EC 1.3.3.4
   2 ProtoporphyrinogenIX + 3 O2 => 6 H2O + 2 Protoporphyrin  (cytosol_0)
   Genes: unknown gene

9. protoheme ferro lyase protoporphyrin forming, EC 4.99.1.1
   Protoporphyrin + Fe2+ <=> Heme + 2 H+  (cytosol_0)
   Genes: fig|287.6632.peg.4949

10. L-threonine-O-3-phosphate carboxy-lyase, EC 4.1.1.81
   H+ + L-Threonine phosphate => CO2 + (R)-1-Aminopropan-2-yl phosphate  (cytosol_0)
   Genes: fig|287.6632.peg.3926

11. adenosylcobyric acid:(R)-1-aminopropan-2-yl phosphate ligase, EC 6.3.1.10
   ATP + (R)-1-Aminopropan-2-yl phosphate + Adenosylcobyric acid <=> ADP + Phosphate + H+ + Adenosyl cobinamide phosphate  (cytosol_0)
   Genes: fig|287.6632.peg.3927

12. Adenosyl cobinamide kinase, EC 2.7.1.156
   ATP + Adenosyl cobinamide <=> ADP + H+ + Adenosyl cobinamide phosphate  (cytosol_0)
   Genes: fig|287.6632.peg.3924

13. Adenosyl cobinamide phosphate guanyltransferase, EC 2.7.7.62
   GTP + Adenosyl cobinamide phosphate <=> PPi + H+ + Adenosylcobinamide-GDP  (cytosol_0)
   Genes: fig|287.6632.peg.3924

14. Adenosylcobalamin 5'-phosphate synthase, EC 2.7.8.26
   alpha-Ribazole + Adenosylcobinamide-GDP <=> H+ + GMP + Calomide  (cytosol_0)
   Genes: fig|287.6632.peg.3921

15. rxn04413, EC 2.7.1.156
   GTP + Adenosyl cobinamide <=> GDP + H+ + Adenosyl cobinamide phosphate  (cytosol_0)
   Genes: fig|287.6632.peg.3924

16. precorrin-8X methylmutase, EC 5.4.1.2, 5.4.99.60
   2 H+ + Cobalt-precorrin 8 <=> Cobyrinate  (cytosol_0)
   Genes: fig|287.6632.peg.5665

17. cobalt precorrin 5A acylhydrolase, EC 3.7.1.12
   H2O + Cobalt-precorrin 5 <=> Acetaldehyde + Cobalt-precorrin 5B  (cytosol_0)
   Genes: fig|287.6632.peg.3053

18. cob(II)yrinic acid-a,c-diamide:FMN oxidoreductase, EC 1.16.8.1
   FMNH2 + 2 Cob(II)yrinate diamide <=> FMN + 3 H+ + 2 Cob(I)yrinate diamide  (cytosol_0)
   Genes: fig|287.6632.peg.3928

19. ATP:cob(I)yrinic acid-a,c-diamide Cobeta-adenosyltransferase, EC 2.5.1.17
   ATP + H+ + Cob(I)yrinate diamide <=> Triphosphate + Adenosyl cobyrinate diamide  (cytosol_0)
   Genes: fig|287.6632.peg.3930

20. ATP:cobinamide Cobeta-adenosyltransferase, EC 2.5.1.17
   ATP + H+ + Cobinamide <=> Triphosphate + Adenosyl cobinamide  (cytosol_0)
   Genes: fig|287.6632.peg.3930

21. adenosylcobyric acid:(R)-1-aminopropan-2-ol ligase (ADP-forming), EC 6.3.1.10
   ATP + 1-Aminopropan-2-ol + Adenosylcobyric acid <=> ADP + Phosphate + H+ + Adenosyl cobinamide  (cytosol_0)
   Genes: fig|287.6632.peg.3927

22. adenosylcobyric acid synthase (glutamine-hydrolysing), EC 6.3.5.10
   4 H2O + 4 ATP + 4 L-Glutamine + Adenosyl cobyrinate diamide <=> 4 ADP + 4 Phosphate + 4 L-Glutamate + 4 H+ + Adenosylcobyric acid  (cytosol_0)
   Genes: fig|287.6632.peg.3925

23. L-Glutamate:tRNA(Glu) ligase (AMP-forming), EC 6.1.1.17, 6.1.1.24
   ATP + L-Glutamate + tRNA-Glu => PPi + AMP + H+ + L-Glutamyl-tRNA-Glu  (cytosol_0)
   Genes: fig|287.6632.peg.1868

24. L glutamate semialdehyde NADP oxidoreductaseL glutamyl tRNAGlu forming, EC 1.2.1.70
   NADPH + H+ + L-Glutamyl-tRNA-Glu <=> NADP + L-Glutamate1-semialdehyde + tRNA-Glu  (cytosol_0)
   Genes: fig|287.6632.peg.4960

25. Nicotinate nucleotide dimethylbenzimidazole phospho D ribosyltransferase, EC 2.4.2.21
   Nicotinate ribonucleotide + Dimethylbenzimidazole <=> H+ + Niacin + alpha-Ribazole 5'-phosphate  (cytosol_0)
   Genes: fig|287.6632.peg.3923

26. alpha-ribazole 5-phosphate phosphatase, EC 3.1.3.73
   H2O + alpha-Ribazole 5'-phosphate => Phosphate + alpha-Ribazole  (cytosol_0)
   Genes: fig|287.6632.peg.3922

27. Precorrin 8X 11,12-methylmutase, EC 5.4.1.2, 5.4.99.61
   3 H+ + Precorrin 8 <=> Hydrogenobyrinate  (cytosol_0)
   Genes: fig|287.6632.peg.5665

28. S-Adenosyl-L-methionine:uroporphyrin-III C-methyltransferase, EC 1.3.1.76
   Precorrin 2 + NAD => 2 H+ + Sirohydrochlorin + NADH  (cytosol_0)
   Genes: unknown gene

29. S-Adenosyl-L-methionine:uroporphyrin-III C-methyltransferase, EC 4.99.1.4
   Fe2+ + Sirohydrochlorin => 2 H+ + Siroheme  (cytosol_0)
   Genes: unknown gene

30. Fe(II):oxygen oxidoreductase, EC 1.16.3.1
   2 H2O + 4 fe3 => O2 + 4 Fe2+ + 4 H+  (cytosol_0)
   Genes: unknown gene

Genes: fig|287.6632.peg.5364, fig|287.6632.peg.3927, fig|287.6632.peg.5601, fig|287.6632.peg.5600, fig|287.6632.peg.4422, fig|287.6632.peg.3930, fig|287.6632.peg.1868, fig|287.6632.peg.5583, fig|287.6632.peg.3926, fig|287.6632.peg.3924, fig|287.6632.peg.3925, fig|287.6632.peg.5665, fig|287.6632.peg.3647, fig|287.6632.peg.3053, fig|287.6632.peg.3928, fig|287.6632.peg.3922, fig|287.6632.peg.24, fig|287.6632.peg.3921, fig|287.6632.peg.3923, fig|287.6632.peg.4960, fig|287.6632.peg.4949